One subsystem of AGORA2 Porphyromonas gingivalis W83, a genome-scale metabolic model of Porphyromonas gingivalis W83, version 2.01: 30 reactions and 8 genes.
Reactions are grouped by the subsystem they have in other AGORA2 strains.

1. 3-deoxy-D-manno-octulosonic-acid 8-phosphate synthease, reversible, EC 2.5.1.55
   D-Arabinose 5-phosphate + H2O + Phosphoenolpyruvate ⇌ 3-Deoxy-D-manno-octulosonate 8-phosphate + phosphate  (cytoplasm)
   Genes: 242619.13.peg.1718
   MetaNetX MNXR3176

2. 3-deoxy-manno-octulosonate-8-phosphatase, EC 3.1.3.45
   H2O + 3-Deoxy-D-manno-octulosonate 8-phosphate → 3-Deoxy-D-manno-2-octulosonate + phosphate  (cytoplasm)
   Genes: 242619.13.peg.642
   MetaNetX MNXR3175

3. 3-deoxy-manno-octulosonate cytidylyltransferase, EC 2.7.7.38
   CTP + 3-Deoxy-D-manno-2-octulosonate → CMP-3-deoxy-D-manno-octulosonate + Diphosphate  (cytoplasm)
   Genes: 242619.13.peg.1788
   MetaNetX MNXR69298

4. 3-deoxy-D-manno-octulosonic acid transferase, EC 2.4.99.13
   CMP-3-deoxy-D-manno-octulosonate + KDO-lipid IV(A) ⇌ CMP + H+ + KDO(2)-lipid IV(A)  (cytoplasm)
   MetaNetX MNXR3620

5. Endotoxin Synthesis (lauroyl transferase), EC 2.3.1.-
   Dodecanoyl-ACP (n-C12:0ACP) + KDO(2)-lipid IV(A) → acyl carrier protein + KDO(2)-lipid IV(A) with laurate  (cytoplasm)
   Genes: 242619.13.peg.2210
   MetaNetX MNXR37169

6. Endotoxin Synthesis (myristoyl transferase), EC 2.3.1.-
   KDO(2)-lipid IV(A) with laurate + Myristoyl-ACP (n-C14:0ACP) → acyl carrier protein + KDO(2)-lipid (A)  (cytoplasm)
   MetaNetX MNXR26675

7. heptosyltransferase I (LPS core synthesis), EC 2.4.1.-
   ADP-L-glycero-D-manno-heptose + KDO(2)-lipid (A) → ADP + H+ + heptosyl-kdo2-lipidA  (cytoplasm)
   MetaNetX MNXR2941

8. heptosyltransferase II (LPS core synthesis), EC 2.4.1.-
   ADP-L-glycero-D-manno-heptose + heptosyl-kdo2-lipidA → ADP + H+ + heptosyl-heptosyl-kdo2-lipidA  (cytoplasm)
   MetaNetX MNXR2942

9. LPS heptose kinase I (LPS core synthesis), EC 2.7.1.166
   ATP + heptosyl-heptosyl-kdo2-lipidA → ADP + H+ + phospho-heptosyl-heptosyl-kdo2-lipidA  (cytoplasm)
   MetaNetX MNXR69227

10. heptosyltransferase III (LPS core synthesis), EC 2.4.1.-
   ADP-L-glycero-D-manno-heptose + phospho-heptosyl-heptosyl-kdo2-lipidA → ADP + H+ + heptosyl-phospho-heptosyl-heptosyl-kdo2-lipidA  (cytoplasm)
   MetaNetX MNXR83108

11. LPS heptose kinase II (LPS core synthesis), EC 2.7.1.167
   ATP + heptosyl-phospho-heptosyl-heptosyl-kdo2-lipidA → ADP + H+ + phospho-heptosyl-phospho-heptosyl-heptosyl-kdo2-lipidA  (cytoplasm)
   MetaNetX MNXR69228

12. 3-deoxy-D-manno-octulosonic acid transferase III (LPS core biosynthesis), EC 2.4.99.12
   CMP-3-deoxy-D-manno-octulosonate + phospho-heptosyl-phospho-heptosyl-heptosyl-kdo2-lipidA → CMP + H+ + kdo-phospho-heptosyl-phospho-heptosyl-heptosyl-kdo2-lipidA  (cytoplasm)
   MetaNetX MNXR69478

13. rhamnosyltransferase I (LPS core biosynthesis), EC 2.4.1.-
   dTDP-L-rhamnose + kdo-phospho-heptosyl-phospho-heptosyl-heptosyl-kdo2-lipidA → dTDP + H+ + inner core oligosaccharide lipid A (E coli)  (cytoplasm)
   MetaNetX MNXR94267

14. glucosyltransferase I (LPS core synthesis), EC 2.4.1.-
   inner core oligosaccharide lipid A (E coli) + UDPglucose → glucosyl-inner core oligosaccharide lipid A + H+ + UDP  (cytoplasm)
   MetaNetX MNXR94192

15. galactosyltransferase I (LPS core synthesis), EC 2.4.1.-
   glucosyl-inner core oligosaccharide lipid A + UDPglucose → galactosyl-glucosyl-inner core oligosaccharide lipid A + H+ + UDP  (cytoplasm)
   MetaNetX MNXR69104

16. glucosyltransferase II (LPS core synthesis), EC 2.4.1.-
   galactosyl-glucosyl-inner core oligosaccharide lipid A + UDPglucose → glucosyl-galactosyl-glucosyl-inner core oligosaccharide lipid A + H+ + UDP  (cytoplasm)
   MetaNetX MNXR69158

17. glucosyltransferase III (LPS core synthesis), EC 2.4.1.-
   glucosyl-galactosyl-glucosyl-inner core oligosaccharide lipid A + UDPglucose → glucosyl-glucosyl-galactosyl-glucosyl-inner core oligosaccharide lipid A + H+ + UDP  (cytoplasm)
   MetaNetX MNXR69159

18. heptosyltransferase IV (LPS core synthesis), EC 2.4.1.56
   ADP-L-glycero-D-manno-heptose + glucosyl-glucosyl-galactosyl-glucosyl-inner core oligosaccharide lipid A → ADP + core oligosaccharide lipid A + H+  (cytoplasm)
   MetaNetX MNXR83109

19. 3-deoxy-D-manno-octulosonic acid transferase, EC 2.4.99.12
   CMP-3-deoxy-D-manno-octulosonate + 2,3,23-Tetrakis(beta-hydroxymyristoyl)-D-glucosaminyl-1,6-beta-D-glucosamine 1,4-bisphosphate → CMP + H+ + KDO-lipid IV(A)  (cytoplasm)
   MetaNetX MNXR3619

20. sedoheptulose 7-phosphate isomerase (reversible), EC 5.3.1.-
   Sedoheptulose 7-phosphate ⇌ D-Glycero-D-manno-heptose 7-phosphate  (cytoplasm)
   MetaNetX MNXR19002

21. D-glycero-D-manno-heptose 7-phosphate kinase, EC 2.7.1.167, 2.7.7.70
   ATP + D-Glycero-D-manno-heptose 7-phosphate → ADP + D-Glycero-D-manno-heptose 1,7-bisphosphate + H+  (cytoplasm)
   MetaNetX MNXR58824

22. D-glycero-D-manno-heptose 1,7-bisphosphate phosphatase, EC 3.1.3.82, 3.1.3.83
   D-Glycero-D-manno-heptose 1,7-bisphosphate + H2O → D-Glycero-D-manno-heptose 1-phosphate + phosphate  (cytoplasm)
   MetaNetX MNXR2786

23. D-glycero-D-manno-hepose 1-phosphate adenyltransferase, EC 2.7.1.167, 2.7.7.70
   ATP + D-Glycero-D-manno-heptose 1-phosphate + H+ → ADP-D-glycero-D-manno-heptose + Diphosphate  (cytoplasm)
   MetaNetX MNXR74523

24. ADP-D-glycero-D-manno-heptose epimerase, EC 5.1.3.20
   ADP-D-glycero-D-manno-heptose → ADP-L-glycero-D-manno-heptose  (cytoplasm)
   MetaNetX MNXR74422

25. dTDP-4-dehydrorhamnose reductase, reversible, EC 1.1.1.133
   dTDP-4-dehydro-6-deoxy-L-mannose(2-) + H+ + NADPH ⇌ dTDP-L-rhamnose + NADP+  (cytoplasm)
   Genes: 242619.13.peg.1545
   MetaNetX MNXR69950

26. UDP-3-O-acetylglucosamine deacetylase, EC 3.5.1.108
   H2O + UDP-3-O-(3-hydroxytetradecanoyl)-N-acetylglucosamine → Acetate + UDP-3-O-(3-hydroxytetradecanoyl)-D-glucosamine  (cytoplasm)
   MetaNetX MNXR56025

27. UDP-3-O-(3-hydroxymyristoyl)glucosamine acyltransferase, EC 2.3.1.191
   (R)-3-Hydroxytetradecanoyl-[acyl-carrier protein] + UDP-3-O-(3-hydroxytetradecanoyl)-D-glucosamine → acyl carrier protein + H+ + UDP-2,3-bis(3-hydroxytetradecanoyl)glucosamine  (cytoplasm)
   Genes: 242619.13.peg.68
   MetaNetX MNXR38093

28. Lipid A disaccaride synthase, EC 2.4.1.182
   2,3-Bis(3-hydroxytetradecanoyl)-beta-D-glucosaminyl 1-phosphate + UDP-2,3-bis(3-hydroxytetradecanoyl)glucosamine → H+ + Lipid A Disaccharide + UDP  (cytoplasm)
   Genes: 242619.13.peg.2146
   MetaNetX MNXR55674

29. Tetraacyldisaccharide 4kinase, EC 2.7.1.130
   ATP + Lipid A Disaccharide → ADP + H+ + 2,3,23-Tetrakis(beta-hydroxymyristoyl)-D-glucosaminyl-1,6-beta-D-glucosamine 1,4-bisphosphate  (cytoplasm)
   Genes: 242619.13.peg.623
   MetaNetX MNXR5010

30. UDP-sugar hydrolase, EC 3.6.1.45
   H2O + UDP-2,3-bis(3-hydroxytetradecanoyl)glucosamine → 2 H+ + 2,3-Bis(3-hydroxytetradecanoyl)-beta-D-glucosaminyl 1-phosphate + UMP  (cytoplasm)
   MetaNetX MNXR5314

Genes: 242619.13.peg.2210, 242619.13.peg.1788, 242619.13.peg.642, 242619.13.peg.1718, 242619.13.peg.2146, 242619.13.peg.1545, 242619.13.peg.623, 242619.13.peg.68

Subsystem: Lipopolysaccharide biosynthesis